One subsystem of Path2Models BMID000000140635, a genome-scale metabolic model of Clostridium perfringens (strain 13 / Type A): 2 reactions and 1 gene.
The model assigns no subsystems; reactions are grouped by the KEGG pathway of their KEGG reaction, so a group may be only a fragment of its pathway. Arrows are two-way because the pipeline did not curate directions.

1. Plasmenylethanolamine ethanolamine phosphohydrolase, EC 3.1.4.3
   H(+) + phosphoethanolamine + 1-O-(alk-1-enyl)-2-O-acylglycerol ⇌ 1-(alk-1-enyl)-2-acyl-sn-glycero-3-phosphoethanolamine + H2O  (intracellular)
   Genes: CPE0036

2. R07384, EC 2.7.8.1
   H(+) + 1-(alk-1-enyl)-2-acyl-sn-glycero-3-phosphoethanolamine + CMP ⇌ 1-O-(alk-1-enyl)-2-O-acylglycerol + CDP-ethanolamine(1-)  (intracellular)
   Genes: CPE0036

Subsystem: Ether lipid metabolism